One subsystem of 306537.10 (emmamglass/ProbioticsAndWomensHealth), a genome-scale metabolic model of Corynebacterium jeikeium K411: 3 reactions and 4 genes.
The model file names no subsystems; reactions are grouped by the subsystem or pathway that their identifiers have in BiGG, VMH, KEGG or MetaCyc, so a group may be only a fragment of its pathway.
Gene identifiers with a prefix, such as cjk:jk1473, appear to be sequence matches in KEGG and can belong to other species.

1. glutarate-semialdehyde:NAD+ oxidoreductase, EC 1.2.1.20
   5-Oxopentanoate + H2O + NAD <=> Glutarate + NADH + 2 H+  (cytosol)
   Genes: cjk:jk1473 or cjk:jk0450

2. L-3-Aminobutyryl-CoA ammonia-lyase, EC 4.3.1.14
   L-3-Aminobutyryl-CoA => NH3 + Crotonyl-CoA  (cytosol)
   Genes: roa:Pd630_LPD04266

3. L-lysine 6-monooxygenase (NADPH), EC 1.14.13.59
   NADPH + O2 + L-Lysine => N6-Hydroxy-L-lysine + H2O + NADP  (cytosol)
   Genes: bgg:CFK41_07220

Genes: cjk:jk1473, cjk:jk0450, roa:Pd630_LPD04266, bgg:CFK41_07220

Subsystem: Lysine degradation